# Biosynthesis of secondary metabolites - Thioclava electrotropha (part 1 of 3)
KEGG pathway tec01110
Organism: Thioclava electrotropha (Prokaryotes > Bacteria > Alphaproteobacteria > Thioclava)
Derived from the reference map by orthology, which does not show that the pathway is active here.
Class: Pathway map

## Valine/isoleucine biosynthesis, pyruvate => valine / 2-oxobutanoate => isoleucine (module M00019, complete in this genome)
1) Pyruvate <=> (S)-2-Acetolactate. (S)-2-Acetolactate + CO2 <=> 2 Pyruvate (R00226, EC 2.2.1.6). Catalysed by acetolactate synthase I/II/III large subunit: AKL02_008395, AKL02_013530; acetolactate synthase I/III small subunit: ilvN (AKL02_013535).
2) (S)-2-Acetolactate <=> 3-Hydroxy-3-methyl-2-oxobutanoic acid (R05071, EC 1.1.1.86). Catalysed by ketol-acid reductoisomerase: ilvC (AKL02_014540).
3) 3-Hydroxy-3-methyl-2-oxobutanoic acid <=> (R)-2,3-Dihydroxy-3-methylbutanoate. (R)-2,3-Dihydroxy-3-methylbutanoate + NADP+ <=> 3-Hydroxy-3-methyl-2-oxobutanoic acid + NADPH + H+ (R04440, EC 1.1.1.86). Catalysed by ketol-acid reductoisomerase: ilvC.
- Alternative to steps 2-3: (S)-2-Acetolactate => (R)-2,3-Dihydroxy-3-methylbutanoate. (R)-2,3-Dihydroxy-3-methylbutanoate + NADP+ <=> (S)-2-Acetolactate + NADPH + H+ (R04439, EC 1.1.1.86). Catalysed by ketol-acid reductoisomerase: ilvC.
4) (R)-2,3-Dihydroxy-3-methylbutanoate <=> 3-Methyl-2-oxobutanoic acid. (R)-2,3-Dihydroxy-3-methylbutanoate <=> 3-Methyl-2-oxobutanoic acid + H2O (R04441, EC 4.2.1.9). Catalysed by dihydroxy-acid dehydratase: ilvD (AKL02_005090).
5) 3-Methyl-2-oxobutanoic acid <=> L-Valine. L-Valine + 2-Oxoglutarate <=> 3-Methyl-2-oxobutanoic acid + L-Glutamate (R01214, EC 2.6.1.42). Catalysed by branched-chain amino acid aminotransferase: AKL02_013915, AKL02_018555, AKL02_020940.
6) New starting compound: 2-Oxobutanoate <=> (S)-2-Aceto-2-hydroxybutanoate. Pyruvate + 2-Oxobutanoate <=> (S)-2-Aceto-2-hydroxybutanoate + CO2 (R08648, EC 2.2.1.6). Catalysed by acetolactate synthase I/II/III large subunit: AKL02_008395, AKL02_013530; acetolactate synthase I/III small subunit: ilvN.
7) (S)-2-Aceto-2-hydroxybutanoate <=> (R)-3-Hydroxy-3-methyl-2-oxopentanoate (R05069, EC 1.1.1.86). Catalysed by ketol-acid reductoisomerase: ilvC.
8) (R)-3-Hydroxy-3-methyl-2-oxopentanoate <=> (R)-2,3-Dihydroxy-3-methylpentanoate. (R)-2,3-Dihydroxy-3-methylpentanoate + NADP+ <=> (R)-3-Hydroxy-3-methyl-2-oxopentanoate + NADPH + H+ (R05068, EC 1.1.1.86). Catalysed by ketol-acid reductoisomerase: ilvC.
9) (R)-2,3-Dihydroxy-3-methylpentanoate <=> (S)-3-Methyl-2-oxopentanoic acid. (R)-2,3-Dihydroxy-3-methylpentanoate <=> (S)-3-Methyl-2-oxopentanoic acid + H2O (R05070, EC 4.2.1.9). Catalysed by dihydroxy-acid dehydratase: ilvD.
10) (S)-3-Methyl-2-oxopentanoic acid <=> L-Isoleucine. L-Isoleucine + 2-Oxoglutarate <=> (S)-3-Methyl-2-oxopentanoic acid + L-Glutamate (R02199, EC 2.6.1.42). Catalysed by branched-chain amino acid aminotransferase: AKL02_013915, AKL02_018555, AKL02_020940.

## Tryptophan biosynthesis, chorismate => tryptophan (module M00023, complete in this genome)
1) Chorismate <=> Anthranilate. Chorismate + Ammonia <=> Anthranilate + Pyruvate + H2O (R00985, EC 4.1.3.27). Catalysed by anthranilate synthase component I: AKL02_013660; anthranilate synthase component II: AKL02_013670. Alternatively: Chorismate + L-Glutamine <=> Anthranilate + Pyruvate + L-Glutamate (R00986, EC 4.1.3.27). Catalysed by anthranilate synthase component I: AKL02_013660; anthranilate synthase component II: AKL02_013670.
2) Anthranilate <=> N-(5-Phospho-D-ribosyl)anthranilate. N-(5-Phospho-D-ribosyl)anthranilate + Diphosphate <=> Anthranilate + 5-Phospho-alpha-D-ribose 1-diphosphate (R01073, EC 2.4.2.18). Catalysed by anthranilate phosphoribosyltransferase: trpD (AKL02_013675).
3) N-(5-Phospho-D-ribosyl)anthranilate <=> 1-(2-Carboxyphenylamino)-1-deoxy-D-ribulose 5-phosphate (R03509, EC 5.3.1.24). Catalysed by phosphoribosylanthranilate isomerase: AKL02_011225.
4) 1-(2-Carboxyphenylamino)-1-deoxy-D-ribulose 5-phosphate <=> Indoleglycerol phosphate. 1-(2-Carboxyphenylamino)-1-deoxy-D-ribulose 5-phosphate <=> Indoleglycerol phosphate + CO2 + H2O (R03508, EC 4.1.1.48). Catalysed by indole-3-glycerol phosphate synthase: trpC (AKL02_013680).
5) Indoleglycerol phosphate <=> L-Tryptophan. L-Serine + Indoleglycerol phosphate <=> L-Tryptophan + D-Glyceraldehyde 3-phosphate + H2O (R02722, EC 4.2.1.20). Catalysed by tryptophan synthase alpha chain: AKL02_016655; tryptophan synthase beta chain: trpB (AKL02_011220).

## Trehalose biosynthesis, D-glucose-1P => trehalose (module M00565, complete in this genome)
1) D-Glucose 1-phosphate <=> ADP-glucose. ATP + D-Glucose 1-phosphate <=> Diphosphate + ADP-glucose (R00948, EC 2.7.7.27). Catalysed by glucose-1-phosphate adenylyltransferase: AKL02_004765, glgC (AKL02_010320).
2) ADP-glucose <=> Amylose. ADP-glucose + Amylose <=> ADP + Amylose (R02421, EC 2.4.1.21). Catalysed by starch synthase: glgA (AKL02_010325).
3) Amylose <=> Starch (R02110, EC 2.4.1.18). Catalysed by 1,4-alpha-glucan branching enzyme: glgB (AKL02_010315).
4) Starch <=> Maltodextrin. Starch + n H2O <=> (n+1) Maltodextrin (R11261, EC 3.2.1.68). Catalysed by isoamylase: glgX (AKL02_004780), glgX (AKL02_010330).
5) Maltodextrin <=> 1-alpha-D-[(1->4)-alpha-D-Glucosyl](n-1)-alpha-D-glucopyranoside (R01824, EC 5.4.99.15). Catalysed by (1->4)-alpha-D-glucan 1-alpha-D-glucosylmutase: treY (AKL02_004770).
6) 1-alpha-D-[(1->4)-alpha-D-Glucosyl](n-1)-alpha-D-glucopyranoside <=> alpha,alpha-Trehalose. 1-alpha-D-[(1->4)-alpha-D-Glucosyl](n-1)-alpha-D-glucopyranoside + H2O <=> alpha,alpha-Trehalose + Maltodextrin (R11256, EC 3.2.1.141). Catalysed by maltooligosyltrehalose trehalohydrolase: treZ (AKL02_004775).

## Leucine biosynthesis, 2-oxoisovalerate => 2-oxoisocaproate (module M00432, complete in this genome)
1) 3-Methyl-2-oxobutanoic acid + Acetyl-CoA <=> alpha-Isopropylmalate. alpha-Isopropylmalate + CoA <=> Acetyl-CoA + 3-Methyl-2-oxobutanoic acid + H2O (R01213, EC 2.3.3.13). Catalysed by 2-isopropylmalate synthase: AKL02_009835, AKL02_015355.
2) alpha-Isopropylmalate <=> (2R,3S)-3-Isopropylmalate. alpha-Isopropylmalate <=> 2-Isopropylmaleate + H2O (R03968, EC 4.2.1.33). Catalysed by 3-isopropylmalate/(R)-2-methylmalate dehydratase large subunit: leuC (AKL02_020350); 3-isopropylmalate/(R)-2-methylmalate dehydratase small subunit: leuD (AKL02_020355). Then: (2R,3S)-3-Isopropylmalate <=> 2-Isopropylmaleate + H2O (R04001, EC 4.2.1.33). Catalysed by 3-isopropylmalate/(R)-2-methylmalate dehydratase large subunit: leuC; 3-isopropylmalate/(R)-2-methylmalate dehydratase small subunit: leuD.
3) (2R,3S)-3-Isopropylmalate => 4-Methyl-2-oxopentanoate. (2R,3S)-3-Isopropylmalate + NAD+ <=> (2S)-2-Isopropyl-3-oxosuccinate + NADH + H+ (R04426, EC 1.1.1.85). Catalysed by 3-isopropylmalate dehydrogenase: leuB (AKL02_020380). Then: 4-Methyl-2-oxopentanoate + CO2 <=> (2S)-2-Isopropyl-3-oxosuccinate (R01652). Non-enzymatic.

## dTDP-L-Rha biosynthesis, Glc-1P => dTDP-L-Rha (module M00793, complete in this genome)
1) D-Glucose 1-phosphate <=> dTDP-glucose. dTTP + D-Glucose 1-phosphate <=> Diphosphate + dTDP-glucose (R02328, EC 2.7.7.24). Catalysed by glucose-1-phosphate thymidylyltransferase: rfbA (AKL02_000020), rfbA (AKL02_003235).
2) dTDP-glucose <=> dTDP-4-oxo-6-deoxy-D-glucose. dTDP-glucose <=> dTDP-4-oxo-6-deoxy-D-glucose + H2O (R06513, EC 4.2.1.46). Catalysed by dTDP-glucose 4,6-dehydratase: rfbB (AKL02_000010), rfbB (AKL02_003245).
3) dTDP-4-oxo-6-deoxy-D-glucose <=> dTDP-4-dehydro-beta-L-rhamnose (R06514, EC 5.1.3.13). Catalysed by dTDP-4-dehydrorhamnose 3,5-epimerase: rfbC (AKL02_003250).
4) dTDP-4-dehydro-beta-L-rhamnose <=> dTDP-L-rhamnose. dTDP-L-rhamnose + NADP+ <=> dTDP-4-dehydro-beta-L-rhamnose + NADPH + H+ (R02777, EC 1.1.1.133). Catalysed by dTDP-4-dehydrorhamnose reductase: rfbD (AKL02_000015), rfbD (AKL02_003240).

## Cysteine biosynthesis, serine => cysteine (module M00021, complete in this genome)
1) L-Serine <=> O-Acetyl-L-serine. L-Serine + Acetyl-CoA <=> O-Acetyl-L-serine + CoA (R00586, EC 2.3.1.30). Catalysed by serine O-acetyltransferase: cysE (AKL02_011575).
2) O-Acetyl-L-serine + Hydrogen sulfide <=> L-Cysteine. O-Acetyl-L-serine + Hydrogen sulfide <=> L-Cysteine + Acetate (R00897, EC 2.5.1.47). Catalysed by cysteine synthase: AKL02_009660, cysK (AKL02_015860).

## C10-C20 isoprenoid biosynthesis, bacteria (module M00364, complete in this genome)
1) Dimethylallyl diphosphate + Isopentenyl diphosphate <=> Geranyl diphosphate. Dimethylallyl diphosphate + Isopentenyl diphosphate <=> Diphosphate + Geranyl diphosphate (R01658, EC 2.5.1.1). Catalysed by farnesyl diphosphate synthase: AKL02_000865.
2) Geranyl diphosphate + Isopentenyl diphosphate <=> trans,trans-Farnesyl diphosphate. Geranyl diphosphate + Isopentenyl diphosphate <=> Diphosphate + trans,trans-Farnesyl diphosphate (R02003, EC 2.5.1.10). Catalysed by farnesyl diphosphate synthase: AKL02_000865.
3) trans,trans-Farnesyl diphosphate + Isopentenyl diphosphate <=> Geranylgeranyl diphosphate. Reaction R02061. No gene is listed for this step.

## Photorespiration (module M00532, partly present)
1) D-Ribulose 1,5-bisphosphate <=> 2-Phosphoglycolate + 3-Phospho-D-glycerate. D-Ribulose 1,5-bisphosphate + Oxygen <=> 3-Phospho-D-glycerate + 2-Phosphoglycolate (R03140, EC 4.1.1.39). Catalysed by ribulose-bisphosphate carboxylase large chain: AKL02_010375; ribulose-bisphosphate carboxylase small chain: AKL02_010380.
2) 2-Phosphoglycolate <=> Glycolate. 2-Phosphoglycolate + H2O <=> Glycolate + Orthophosphate (R01334, EC 3.1.3.18). Catalysed by phosphoglycolate phosphatase: AKL02_002815, AKL02_007125, AKL02_010415, AKL02_016565.
3) Glycolate + Oxygen <=> Glyoxylate + Hydrogen peroxide (R00475, EC 1.1.3.15). Catalysed by glycolate dehydrogenase FAD-linked subunit: AKL02_014080; glycolate dehydrogenase FAD-binding subunit: AKL02_014075; glycolate dehydrogenase iron-sulfur subunit: glcF (AKL02_014070).
4) Hydrogen peroxide <=> Oxygen. 2 Hydrogen peroxide <=> Oxygen + 2 H2O (R00009, EC 1.11.1.6). Catalysed by catalase: AKL02_004785.
5) From the product of step 3: Glyoxylate + L-Glutamate <=> 2-Oxoglutarate + Glycine. Glycine + 2-Oxoglutarate <=> Glyoxylate + L-Glutamate (R00372, EC 2.6.1.44). Catalysed by alanine-glyoxylate transaminase / serine-glyoxylate transaminase / serine-pyruvate transaminase: AKL02_015700, AKL02_017520.
- Alternative to step 5: Glyoxylate => Glycine. L-Alanine + Glyoxylate <=> Pyruvate + Glycine (R00369, EC 2.6.1.44). Catalysed by alanine-glyoxylate transaminase / serine-glyoxylate transaminase / serine-pyruvate transaminase: AKL02_015700, AKL02_017520.
6) Glycine <=> L-Serine. 5,10-Methylenetetrahydrofolate + Glycine + H2O <=> Tetrahydrofolate + L-Serine (R00945, EC 2.1.2.1). Catalysed by glycine hydroxymethyltransferase: AKL02_017155.
7) L-Serine + Glyoxylate <=> Hydroxypyruvate + Glycine (R00588, EC 2.6.1.45). Catalysed by alanine-glyoxylate transaminase / serine-glyoxylate transaminase / serine-pyruvate transaminase: AKL02_015700, AKL02_017520.
8) Hydroxypyruvate <=> D-Glycerate. D-Glycerate + NAD+ <=> Hydroxypyruvate + NADH + H+ (R01388, EC 1.1.1.26, 1.1.1.81). Catalysed by glyoxylate reductase: AKL02_016100; glyoxylate/hydroxypyruvate reductase: AKL02_015385. Alternatively: D-Glycerate + NADP+ <=> Hydroxypyruvate + NADPH + H+ (R01392, EC 1.1.1.79, 1.1.1.81). Catalysed by glyoxylate/hydroxypyruvate reductase: AKL02_015385.
9) D-Glycerate <=> 3-Phospho-D-glycerate. Reaction R01514. No gene is listed for this step.
10) From the product of step 7: Glycine <=> Ammonia. Glycine + Tetrahydrofolate + NAD+ <=> 5,10-Methylenetetrahydrofolate + Ammonia + CO2 + NADH + H+ (R01221, EC 1.4.1.27). Catalysed by glycine cleavage system P protein (glycine dehydrogenase): gcvP (AKL02_005840); dihydrolipoyl dehydrogenase: lpdA (AKL02_005470), AKL02_006470, lpdA (AKL02_007890); glycine cleavage system T protein (aminomethyltransferase): gcvT (AKL02_005830); glycine cleavage system H protein: gcvH (AKL02_005835).

## Histidine biosynthesis, PRPP => histidine (module M00026, partly present)
1) 5-Phospho-alpha-D-ribose 1-diphosphate <=> 1-(5-Phospho-D-ribosyl)-ATP. 1-(5-Phospho-D-ribosyl)-ATP + Diphosphate <=> ATP + 5-Phospho-alpha-D-ribose 1-diphosphate (R01071, EC 2.4.2.17). Catalysed by ATP phosphoribosyltransferase: AKL02_015390; ATP phosphoribosyltransferase regulatory subunit: AKL02_015395.
2) 1-(5-Phospho-D-ribosyl)-ATP <=> Phosphoribosyl-AMP. 1-(5-Phospho-D-ribosyl)-ATP + H2O <=> Phosphoribosyl-AMP + Diphosphate (R04035, EC 3.6.1.31). Catalysed by phosphoribosyl-ATP pyrophosphohydrolase: AKL02_005790.
3) Phosphoribosyl-AMP <=> 5-(5-Phospho-D-ribosylaminoformimino)-1-(5-phosphoribosyl)-imidazole-4-carboxamide. Phosphoribosyl-AMP + H2O <=> 5-(5-Phospho-D-ribosylaminoformimino)-1-(5-phosphoribosyl)-imidazole-4-carboxamide (R04037, EC 3.5.4.19). Catalysed by phosphoribosyl-AMP cyclohydrolase: hisI (AKL02_010685).
4) 5-(5-Phospho-D-ribosylaminoformimino)-1-(5-phosphoribosyl)-imidazole-4-carboxamide <=> N-(5'-Phospho-D-1'-ribulosylformimino)-5-amino-1-(5''-phospho-D-ribosyl)-4-imidazolecarboxamide (R04640, EC 5.3.1.16). Catalysed by phosphoribosylformimino-5-aminoimidazole carboxamide ribotide isomerase: hisA (AKL02_005875).
5) N-(5'-Phospho-D-1'-ribulosylformimino)-5-amino-1-(5''-phospho-D-ribosyl)-4-imidazolecarboxamide <=> D-erythro-1-(Imidazol-4-yl)glycerol 3-phosphate. N-(5'-Phospho-D-1'-ribulosylformimino)-5-amino-1-(5''-phospho-D-ribosyl)-4-imidazolecarboxamide + L-Glutamine <=> D-erythro-1-(Imidazol-4-yl)glycerol 3-phosphate + 1-(5'-Phosphoribosyl)-5-amino-4-imidazolecarboxamide + L-Glutamate (R04558, EC 4.3.2.10). Catalysed by imidazole glycerol-phosphate synthase subunit HisF: hisF (AKL02_005795); imidazole glycerol-phosphate synthase subunit HisH: hisH (AKL02_005890).
6) D-erythro-1-(Imidazol-4-yl)glycerol 3-phosphate <=> 3-(Imidazol-4-yl)-2-oxopropyl phosphate. D-erythro-1-(Imidazol-4-yl)glycerol 3-phosphate <=> 3-(Imidazol-4-yl)-2-oxopropyl phosphate + H2O (R03457, EC 4.2.1.19). Catalysed by imidazoleglycerol-phosphate dehydratase: hisB (AKL02_005895).
7) 3-(Imidazol-4-yl)-2-oxopropyl phosphate <=> L-Histidinol phosphate. L-Histidinol phosphate + 2-Oxoglutarate <=> 3-(Imidazol-4-yl)-2-oxopropyl phosphate + L-Glutamate (R03243, EC 2.6.1.9). Catalysed by histidinol-phosphate aminotransferase: AKL02_012105, AKL02_017510.
8) L-Histidinol phosphate <=> L-Histidinol. Reaction R03013. No gene is listed for this step.
9) L-Histidinol <=> L-Histidinal. L-Histidinol + NAD+ <=> L-Histidinal + NADH + H+ (R03012, EC 1.1.1.23). Catalysed by histidinol dehydrogenase: hisD (AKL02_003090).
10) L-Histidinal <=> L-Histidine. L-Histidinal + H2O + NAD+ <=> L-Histidine + NADH + H+ (R01163, EC 1.1.1.23). Catalysed by histidinol dehydrogenase: hisD.

## Heme biosynthesis, plants and bacteria, glutamate => heme (module M00121, partly present)
1) L-Glutamate <=> L-Glutamyl-tRNA(Glu). tRNA(Glu) + L-Glutamate + ATP <=> L-Glutamyl-tRNA(Glu) + Diphosphate + AMP (R05578, EC 6.1.1.17). Catalysed by glutamyl-tRNA synthetase: AKL02_005825, AKL02_013705.
2) L-Glutamyl-tRNA(Glu) <=> (S)-4-Amino-5-oxopentanoate. Reaction R04109. No gene is listed for this step.
3) (S)-4-Amino-5-oxopentanoate <=> 5-Aminolevulinate. Reaction R02272. No gene is listed for this step.
4) 5-Aminolevulinate <=> Porphobilinogen. 2 5-Aminolevulinate <=> Porphobilinogen + 2 H2O (R00036, EC 4.2.1.24). Catalysed by porphobilinogen synthase: hemB (AKL02_010190).
5) Porphobilinogen <=> Hydroxymethylbilane. 4 Porphobilinogen + H2O <=> Hydroxymethylbilane + 4 Ammonia (R00084, EC 2.5.1.61). Catalysed by hydroxymethylbilane synthase: hemC (AKL02_015540).
6) Hydroxymethylbilane <=> Uroporphyrinogen III. Hydroxymethylbilane <=> Uroporphyrinogen III + H2O (R03165, EC 4.2.1.75). Catalysed by uroporphyrinogen-III synthase: AKL02_020140.
7) Uroporphyrinogen III <=> Coproporphyrinogen III. Uroporphyrinogen III <=> Coproporphyrinogen III + 4 CO2 (R03197, EC 4.1.1.37). Catalysed by uroporphyrinogen decarboxylase: AKL02_015535.
8) Coproporphyrinogen III <=> Protoporphyrinogen IX. Coproporphyrinogen III + Oxygen <=> Protoporphyrinogen IX + 2 CO2 + 2 H2O (R03220, EC 1.3.3.3). Catalysed by coproporphyrinogen III oxidase: hemF (AKL02_015530). Alternatively: Coproporphyrinogen III + 2 S-Adenosyl-L-methionine <=> Protoporphyrinogen IX + 2 CO2 + 2 L-Methionine + 2 5'-Deoxyadenosine (R06895, EC 1.3.98.3). Catalysed by oxygen-independent coproporphyrinogen III oxidase: hemN (AKL02_015650), hemN (AKL02_017780).
9) Protoporphyrinogen IX => Protoporphyrin. Protoporphyrinogen IX + 3 Quinone <=> Protoporphyrin + 3 Hydroquinone (R09489, EC 1.3.5.3). Catalysed by menaquinone-dependent protoporphyrinogen oxidase: AKL02_018255. Alternatively: Protoporphyrinogen IX + 3 Acceptor <=> Protoporphyrin + 3 Reduced acceptor (R12605, EC 1.3.99.-). Catalysed by protoporphyrinogen IX oxidase: AKL02_020270.
10) Protoporphyrin <=> Heme. Protoporphyrin + Fe2+ <=> Heme + 2 H+ (R00310, EC 4.98.1.1). Catalysed by protoporphyrin/coproporphyrin ferrochelatase: AKL02_000415.

## Riboflavin biosynthesis, plants and bacteria, GTP => riboflavin/FMN/FAD (module M00125, partly present)
1) GTP <=> 2,5-Diamino-6-(5-phospho-D-ribosylamino)pyrimidin-4(3H)-one. GTP + 4 H2O <=> Formate + 2,5-Diamino-6-(5-phospho-D-ribosylamino)pyrimidin-4(3H)-one + 2 Orthophosphate (R00425, EC 3.5.4.25). Catalysed by GTP cyclohydrolase II: ribA (AKL02_019070); 3,4-dihydroxy 2-butanone 4-phosphate synthase / GTP cyclohydrolase II: ribB (AKL02_015245).
2) 2,5-Diamino-6-(5-phospho-D-ribosylamino)pyrimidin-4(3H)-one <=> 5-Amino-6-(5'-phosphoribosylamino)uracil. 2,5-Diamino-6-(5-phospho-D-ribosylamino)pyrimidin-4(3H)-one + H2O <=> 5-Amino-6-(5'-phosphoribosylamino)uracil + Ammonia (R03459, EC 3.5.4.26). Catalysed by diaminohydroxyphosphoribosylaminopyrimidine deaminase / 5-amino-6-(5-phosphoribosylamino)uracil reductase: ribD (AKL02_015270).
3) 5-Amino-6-(5'-phosphoribosylamino)uracil <=> 5-Amino-6-(5'-phospho-D-ribitylamino)uracil. 5-Amino-6-(5'-phospho-D-ribitylamino)uracil + NADP+ <=> 5-Amino-6-(5'-phosphoribosylamino)uracil + NADPH + H+ (R03458, EC 1.1.1.193). Catalysed by diaminohydroxyphosphoribosylaminopyrimidine deaminase / 5-amino-6-(5-phosphoribosylamino)uracil reductase: ribD.
4) 5-Amino-6-(5'-phospho-D-ribitylamino)uracil <=> 5-Amino-6-(1-D-ribitylamino)uracil. Reaction R07280. No gene is listed for this step.
5) New starting compound: D-Ribulose 5-phosphate <=> L-3,4-Dihydroxybutan-2-one 4-phosphate. D-Ribulose 5-phosphate <=> L-3,4-Dihydroxybutan-2-one 4-phosphate + Formate (R07281, EC 4.1.99.12). Catalysed by 3,4-dihydroxy 2-butanone 4-phosphate synthase / GTP cyclohydrolase II: ribB.
6) 5-Amino-6-(1-D-ribitylamino)uracil + L-3,4-Dihydroxybutan-2-one 4-phosphate <=> 6,7-Dimethyl-8-(D-ribityl)lumazine. 5-Amino-6-(1-D-ribitylamino)uracil + L-3,4-Dihydroxybutan-2-one 4-phosphate <=> 6,7-Dimethyl-8-(D-ribityl)lumazine + 2 H2O + Orthophosphate (R04457, EC 2.5.1.78). Catalysed by 6,7-dimethyl-8-ribityllumazine synthase: AKL02_007635, AKL02_015240.
7) 6,7-Dimethyl-8-(D-ribityl)lumazine <=> Riboflavin. 2 6,7-Dimethyl-8-(D-ribityl)lumazine <=> Riboflavin + 5-Amino-6-(1-D-ribitylamino)uracil (R00066, EC 2.5.1.9). Catalysed by riboflavin synthase: AKL02_015250.
8) Riboflavin <=> FMN. ATP + Riboflavin <=> ADP + FMN (R00549, EC 2.7.1.26). Catalysed by riboflavin kinase / FMN adenylyltransferase: AKL02_007515, AKL02_008310.
9) FMN <=> FAD. ATP + FMN <=> Diphosphate + FAD (R00161, EC 2.7.7.2). Catalysed by riboflavin kinase / FMN adenylyltransferase: AKL02_007515, AKL02_008310.

## C5 isoprenoid biosynthesis, non-mevalonate pathway (module M00096, partly present)
1) D-Glyceraldehyde 3-phosphate + Pyruvate <=> 1-Deoxy-D-xylulose 5-phosphate. Pyruvate + D-Glyceraldehyde 3-phosphate <=> 1-Deoxy-D-xylulose 5-phosphate + CO2 (R05636, EC 2.2.1.7). Catalysed by 1-deoxy-D-xylulose-5-phosphate synthase: AKL02_000860.
2) 1-Deoxy-D-xylulose 5-phosphate <=> 2-C-Methyl-D-erythritol 4-phosphate. Reaction R05688. No gene is listed for this step.
3) 2-C-Methyl-D-erythritol 4-phosphate <=> 4-(Cytidine 5'-diphospho)-2-C-methyl-D-erythritol. 2-C-Methyl-D-erythritol 4-phosphate + CTP <=> 4-(Cytidine 5'-diphospho)-2-C-methyl-D-erythritol + Diphosphate (R05633, EC 2.7.7.60). Catalysed by 2-C-methyl-D-erythritol 4-phosphate cytidylyltransferase / 2-C-methyl-D-erythritol 2,4-cyclodiphosphate synthase: AKL02_010995.
4) 4-(Cytidine 5'-diphospho)-2-C-methyl-D-erythritol <=> 2-Phospho-4-(cytidine 5'-diphospho)-2-C-methyl-D-erythritol. 4-(Cytidine 5'-diphospho)-2-C-methyl-D-erythritol + ATP <=> 2-Phospho-4-(cytidine 5'-diphospho)-2-C-methyl-D-erythritol + ADP (R05634, EC 2.7.1.148). Catalysed by 4-diphosphocytidyl-2-C-methyl-D-erythritol kinase: AKL02_017030.
5) 2-Phospho-4-(cytidine 5'-diphospho)-2-C-methyl-D-erythritol <=> 2-C-Methyl-D-erythritol 2,4-cyclodiphosphate. 2-Phospho-4-(cytidine 5'-diphospho)-2-C-methyl-D-erythritol <=> 2-C-Methyl-D-erythritol 2,4-cyclodiphosphate + CMP (R05637, EC 4.6.1.12). Catalysed by 2-C-methyl-D-erythritol 4-phosphate cytidylyltransferase / 2-C-methyl-D-erythritol 2,4-cyclodiphosphate synthase: AKL02_010995.
6) 2-C-Methyl-D-erythritol 2,4-cyclodiphosphate <=> 1-Hydroxy-2-methyl-2-butenyl 4-diphosphate. 2-C-Methyl-D-erythritol 2,4-cyclodiphosphate + 2 Reduced ferredoxin <=> 1-Hydroxy-2-methyl-2-butenyl 4-diphosphate + H2O + 2 Oxidized ferredoxin (R08689, EC 1.17.7.1). Catalysed by (E)-4-hydroxy-3-methylbut-2-enyl-diphosphate synthase: ispG (AKL02_012055). Alternatively: 1-Hydroxy-2-methyl-2-butenyl 4-diphosphate + H2O + Oxidized flavodoxin <=> 2-C-Methyl-D-erythritol 2,4-cyclodiphosphate + Reduced flavodoxin (R10859, EC 1.17.7.3). Catalysed by (E)-4-hydroxy-3-methylbut-2-enyl-diphosphate synthase: ispG.
7) 1-Hydroxy-2-methyl-2-butenyl 4-diphosphate <=> Isopentenyl diphosphate. 1-Hydroxy-2-methyl-2-butenyl 4-diphosphate + 2 Reduced ferredoxin + 2 H+ <=> Isopentenyl diphosphate + 2 Oxidized ferredoxin + H2O (R05884, EC 1.17.7.4). Catalysed by 4-hydroxy-3-methylbut-2-en-1-yl diphosphate reductase: ispH (AKL02_001190).
8) Isopentenyl diphosphate <=> Dimethylallyl diphosphate (R01123, EC 5.3.3.2). Catalysed by isopentenyl-diphosphate Delta-isomerase: AKL02_019880.

## Lysine biosynthesis, DAP aminotransferase pathway, aspartate => lysine (module M00527, partly present)
1) L-Aspartate <=> 4-Phospho-L-aspartate. ATP + L-Aspartate <=> ADP + 4-Phospho-L-aspartate (R00480, EC 2.7.2.4). Catalysed by aspartate kinase: AKL02_002655, AKL02_002725.
2) 4-Phospho-L-aspartate <=> L-Aspartate 4-semialdehyde. L-Aspartate 4-semialdehyde + Orthophosphate + NADP+ <=> 4-Phospho-L-aspartate + NADPH + H+ (R02291, EC 1.2.1.11). Catalysed by aspartate-semialdehyde dehydrogenase: AKL02_014030.
3) L-Aspartate 4-semialdehyde <=> (2S,4S)-4-Hydroxy-2,3,4,5-tetrahydrodipicolinate. L-Aspartate 4-semialdehyde + Pyruvate <=> (2S,4S)-4-Hydroxy-2,3,4,5-tetrahydrodipicolinate + H2O (R10147, EC 4.3.3.7). Catalysed by 4-hydroxy-tetrahydrodipicolinate synthase: AKL02_002120.
4) (2S,4S)-4-Hydroxy-2,3,4,5-tetrahydrodipicolinate <=> 2,3,4,5-Tetrahydrodipicolinate. 2,3,4,5-Tetrahydrodipicolinate + NAD+ + H2O <=> (2S,4S)-4-Hydroxy-2,3,4,5-tetrahydrodipicolinate + NADH + H+ (R04198, EC 1.17.1.8). Catalysed by 4-hydroxy-tetrahydrodipicolinate reductase: AKL02_018995. Alternatively: 2,3,4,5-Tetrahydrodipicolinate + NADP+ + H2O <=> (2S,4S)-4-Hydroxy-2,3,4,5-tetrahydrodipicolinate + NADPH + H+ (R04199, EC 1.17.1.8). Catalysed by 4-hydroxy-tetrahydrodipicolinate reductase: AKL02_018995.
5) 2,3,4,5-Tetrahydrodipicolinate <=> LL-2,6-Diaminoheptanedioate. Reaction R07613. No gene is listed for this step.
6) LL-2,6-Diaminoheptanedioate <=> meso-2,6-Diaminoheptanedioate (R02735, EC 5.1.1.7). Catalysed by diaminopimelate epimerase: AKL02_000780.
7) meso-2,6-Diaminoheptanedioate <=> L-Lysine. meso-2,6-Diaminoheptanedioate <=> L-Lysine + CO2 (R00451, EC 4.1.1.20). Catalysed by diaminopimelate decarboxylase: lysA (AKL02_016965).

## Shikimate pathway, phosphoenolpyruvate + erythrose-4P => chorismate (module M00022, partly present)
1) Phosphoenolpyruvate + D-Erythrose 4-phosphate <=> 2-Dehydro-3-deoxy-D-arabino-heptonate 7-phosphate. Reaction R01826. No gene is listed for this step.
2) 2-Dehydro-3-deoxy-D-arabino-heptonate 7-phosphate <=> 3-Dehydroquinate. 2-Dehydro-3-deoxy-D-arabino-heptonate 7-phosphate <=> 3-Dehydroquinate + Orthophosphate (R03083, EC 4.2.3.4). Catalysed by 3-dehydroquinate synthase: AKL02_009980.
3) 3-Dehydroquinate <=> 3-Dehydroshikimate. 3-Dehydroquinate <=> 3-Dehydroshikimate + H2O (R03084, EC 4.2.1.10). Catalysed by 3-dehydroquinate dehydratase II: aroQ (AKL02_009345), AKL02_012925.
4) 3-Dehydroshikimate <=> Shikimate. Shikimate + NADP+ <=> 3-Dehydroshikimate + NADPH + H+ (R02413, EC 1.1.1.25). Catalysed by shikimate dehydrogenase: AKL02_020280.
5) Shikimate <=> Shikimate 3-phosphate. ATP + Shikimate <=> ADP + Shikimate 3-phosphate (R02412, EC 2.7.1.71). Catalysed by shikimate kinase: AKL02_009975.
6) Shikimate 3-phosphate <=> 5-O-(1-Carboxyvinyl)-3-phosphoshikimate. Phosphoenolpyruvate + Shikimate 3-phosphate <=> Orthophosphate + 5-O-(1-Carboxyvinyl)-3-phosphoshikimate (R03460, EC 2.5.1.19). Catalysed by 3-phosphoshikimate 1-carboxyvinyltransferase: aroA (AKL02_011265).
7) 5-O-(1-Carboxyvinyl)-3-phosphoshikimate <=> Chorismate. 5-O-(1-Carboxyvinyl)-3-phosphoshikimate <=> Chorismate + Orthophosphate (R01714, EC 4.2.3.5). Catalysed by chorismate synthase: aroC (AKL02_013960).

## Ubiquinone biosynthesis, O2-independent, prokaryotes, chorismate (+ polyprenyl-PP) => ubiquinol (module M00989, partly present)
1) Chorismate <=> 4-Hydroxybenzoate. Reaction R01302. No gene is listed for this step.
2) 4-Hydroxybenzoate + all-trans-Polyprenyl diphosphate <=> 4-Hydroxy-3-polyprenylbenzoate. all-trans-Polyprenyl diphosphate + 4-Hydroxybenzoate <=> 4-Hydroxy-3-polyprenylbenzoate + Diphosphate (R05000, EC 2.5.1.39). Catalysed by 4-hydroxybenzoate polyprenyltransferase: AKL02_017240.
3) 4-Hydroxy-3-polyprenylbenzoate <=> 2-Polyprenylphenol. Reaction R04985. No gene is listed for this step.
4) 2-Polyprenylphenol <=> 2-Polyprenyl-6-hydroxyphenol. 2-Polyprenylphenol + Prephenate + Acceptor <=> 2-Polyprenyl-6-hydroxyphenol + Phenylpyruvate + CO2 + Reduced acceptor (R13439, EC 1.97.1.15). Catalysed by 2-(all-trans-polyprenyl)phenol 6-hydroxylase (prephenate) UbiU: AKL02_017945; 2-(all-trans-polyprenyl)phenol 6-hydroxylase (prephenate) UbiV: AKL02_017940.
